One subsystem of AGORA2 Pseudomonas aeruginosa 152504, a genome-scale metabolic model of Pseudomonas aeruginosa 152504, version 2.01: 18 reactions and 5 genes.
Reactions are grouped by the subsystem they have in other AGORA2 strains.

reaction | equation | compartment | EC | gene rule | PMID
Hydrolysis of L-alanyl-L-aspartate | L-alanyl-L-aspartate + H2O <=> L-alanine + L-aspartate | cytoplasm | 3.4.11.23 | PA15_RS01520 or PA15_RS05145 or PA15_RS06750 or PA15_RS07655 or PA15_RS03865 | -
Hydrolysis of L-alanyl-L-glutamine | L-alanyl-L-glutamine + H2O <=> L-alanine + L-glutamine | cytoplasm | 3.4.11.23 | PA15_RS06750 or PA15_RS05145 or PA15_RS01520 or PA15_RS07655 or PA15_RS03865 | -
Hydrolysis of L-alanyl-L-glutamate | L-alanyl-L-glutamate + H2O <=> L-alanine + L-glutamate | cytoplasm | 3.4.11.23 | PA15_RS05145 or PA15_RS01520 or PA15_RS06750 or PA15_RS07655 or PA15_RS03865 | -
Hydrolysis of L-alanylglycine | L-alanylglycine + H2O <=> L-alanine + Glycine | cytoplasm | 3.4.11.23 | PA15_RS05145 or PA15_RS01520 or PA15_RS06750 or PA15_RS07655 or PA15_RS03865 | -
Hydrolysis of L-alanyl-L-histidine | L-alanyl-L-histidine + H2O <=> L-alanine + L-histidine | cytoplasm | 3.4.11.23 | PA15_RS05145 or PA15_RS01520 or PA15_RS06750 or PA15_RS07655 or PA15_RS03865 | -
Hydrolysis of L-alanyl-L-leucine | L-alanyl-L-leucine + H2O <=> L-alanine + L-leucine | cytoplasm | 3.4.11.23 | PA15_RS01520 or PA15_RS05145 or PA15_RS06750 or PA15_RS07655 or PA15_RS03865 | -
Hydrolysis of L-alanyl-L-threonine | L-alanyl-L-threonine + H2O <=> L-alanine + L-threonine | cytoplasm | 3.4.11.23 | PA15_RS06750 or PA15_RS01520 or PA15_RS05145 or PA15_RS07655 or PA15_RS03865 | -
Hydrolysis of L-methionyl-L-alanine | H2O + L-methionyl-L-alanine <=> L-alanine + L-methionine | cytoplasm | 3.4.11.23 | PA15_RS06750 or PA15_RS01520 or PA15_RS05145 or PA15_RS07655 or PA15_RS03865 | -
Hydrolysis of Glycyl-L-methionine | Glycyl-L-methionine + H2O <=> Glycine + L-methionine | cytoplasm | 3.4.11.23 | PA15_RS05145 or PA15_RS01520 or PA15_RS06750 or PA15_RS07655 or PA15_RS03865 | -
Hydrolysis of Glycyl-L-asparagine | Glycyl-L-asparagine + H2O <=> L-asparagine + Glycine | cytoplasm | 3.4.11.23 | PA15_RS05145 or PA15_RS01520 or PA15_RS06750 or PA15_RS07655 or PA15_RS03865 | -
Hydrolysis of Glycyl-L-aspartate | Glycyl-L-aspartate + H2O <=> L-aspartate + Glycine | cytoplasm | 3.4.11.23 | PA15_RS06750 or PA15_RS05145 or PA15_RS01520 or PA15_RS07655 or PA15_RS03865 | -
Hydrolysis of Glycyl-L-glutamine | Glycyl-L-glutamine + H2O <=> L-glutamine + Glycine | cytoplasm | 3.4.11.23 | PA15_RS05145 or PA15_RS01520 or PA15_RS06750 or PA15_RS07655 or PA15_RS03865 | -
Hydrolysis of Glycyl-L-glutamate | Glycyl-L-glutamate + H2O <=> L-glutamate + Glycine | cytoplasm | 3.4.11.23 | PA15_RS06750 or PA15_RS01520 or PA15_RS05145 or PA15_RS07655 or PA15_RS03865 | -
Hydrolysis of Glycylleucine | Glycylleucine + H2O <=> Glycine + L-leucine | cytoplasm | 3.4.11.2 | PA15_RS06750 or PA15_RS05145 or PA15_RS01520 or PA15_RS07655 or PA15_RS03865 | -
Hydrolysis of Glycylphenylalanine | Glycylphenylalanine + H2O <=> Glycine + L-phenylalanine | cytoplasm | 3.4.11.2 | PA15_RS01520 or PA15_RS05145 or PA15_RS06750 or PA15_RS07655 or PA15_RS03865 | -
Hydrolysis of Prolylglycine | Glycylproline + H2O <=> Glycine + L-proline | cytoplasm | 3.4.13.18 | PA15_RS05145 or PA15_RS01520 or PA15_RS06750 or PA15_RS07655 or PA15_RS03865 | -
Hydrolysis of Glycyl-L-tyrosine | Glycyl-L-tyrosine + H2O <=> Glycine + L-tyrosine | cytoplasm | 3.4.11.23 | PA15_RS01520 or PA15_RS05145 or PA15_RS06750 or PA15_RS07655 or PA15_RS03865 | -
Gly-Cys aminopeptidase | Gly-Cys + H2O => L-cysteine + Glycine | cytoplasm | - | PA15_RS06750 or PA15_RS01520 or PA15_RS05145 or PA15_RS07655 or PA15_RS03865 | -

Genes: PA15_RS01520, PA15_RS05145, PA15_RS06750, PA15_RS07655, PA15_RS03865

Subsystem: Peptide metabolism